AGORA2 Pseudomonas fluorescens LMG 5329: Glycerophospholipid metabolism (part 1 of 2)
Organism: Pseudomonas fluorescens LMG 5329
179 reactions and 32 genes.
Reactions are grouped by the subsystem they have in other AGORA2 strains.

1. 14-methyl-hexa-decanoyl-ACP[acyl-carrier-protein] transferase (AIHPDCOATA), EC 2.3.1.180
   14-methyl-hexa-decanoyl-ACP + CoA ⇌ acyl carrier protein + fa12coa,Anteiso-C17:0 CoA Anteisoheptadecanoyl-CoA  (cytoplasm)
   Genes: K814_RS17330 or K814_RS08555
   MetaNetX MNXR53361

2. 2-methylbutanoyl-CoA[acyl-carrier-protein] transferase (2MBCOATA), EC 2.3.1.180
   2-methylbutanoyl-CoA(4-) + acyl carrier protein ⇌ 2-methylbutanoyl-ACP,2-methylbutyryl-ACP + CoA  (cytoplasm)
   Genes: K814_RS08555 or K814_RS17330
   MetaNetX MNXR53357

3. 12-methyl-tetra-decanoyl-ACP[acyl-carrier-protein] transferase (AIPDCOATA), EC 2.3.1.180
   12-methyl-tetra-decanoyl-ACP + CoA ⇌ acyl carrier protein + fa4coa,Anteiso-C15:0 CoA Anteisopentadecanoyl-CoA  (cytoplasm)
   Genes: K814_RS17330 or K814_RS08555
   MetaNetX MNXR53360

4. 2-methylpropionyl-CoA[acyl-carrier-protein] transferase (IBCOATA), EC 2.3.1.180
   acyl carrier protein + isobutyryl-CoA(4-) ⇌ 2-methylpropionyl-ACP,isobutyryl-ACP + CoA  (cytoplasm)
   Genes: K814_RS08555 or K814_RS17330
   MetaNetX MNXR53359

5. 14-methyl-pentadecanoyl-ACP[acyl-carrier-protein] transferase (IHDCOATA), EC 2.3.1.180
   14-methyl-pentadecanoyl-ACP + CoA ⇌ acyl carrier protein + fa6coa,Iso-C16:0 CoA Isohexadecanoyl-CoA  (cytoplasm)
   Genes: K814_RS08555 or K814_RS17330
   MetaNetX MNXR53365

6. 15-methyl-hexa-decanoyl-ACP[acyl-carrier-protein] transferase (IHPDCOATA), EC 2.3.1.180
   15-methyl-hexa-decanoyl-ACP + CoA ⇌ acyl carrier protein + fa11coa, Iso-C17:0 CoA Isoheptadecanoyl-CoA  (cytoplasm)
   Genes: K814_RS17330 or K814_RS08555
   MetaNetX MNXR53363

7. 13-methyl-tetra-decanoyl-ACP[acyl-carrier-protein] transferase (IPDCOATA), EC 2.3.1.180
   13-methyl-tetra-decanoyl-ACP + CoA ⇌ acyl carrier protein + fa3coa,Iso-C15:0 CoA Isopentadecanoyl-CoA  (cytoplasm)
   Genes: K814_RS17330 or K814_RS08555
   MetaNetX MNXR53362

8. 12-methyl-tridecanoyl-ACP[acyl-carrier-protein] transferase (ITDCOATA), EC 2.3.1.180
   12-methyl-tridecanoyl-ACP + CoA ⇌ acyl carrier protein + fa1coa,Iso-C14:0 CoA Isotetradecanoyl-CoA  (cytoplasm)
   Genes: K814_RS17330 or K814_RS08555
   MetaNetX MNXR53364

9. 3-methylbutanoyl-CoA[acyl-carrier-protein] transferase (IVCOATA), EC 2.3.1.180
   acyl carrier protein + Isovaleryl-CoA ⇌ 3-methylbutanoyl-ACP,isovaleryl-ACP + CoA  (cytoplasm)
   Genes: K814_RS08555 or K814_RS17330
   MetaNetX MNXR53358

10. hexadecanoyl-ACP[acyl-carrier-protein] transferase (PMTCOATA), EC 2.3.1.180
   CoA + Palmitoyl-ACP (n-C16:0ACP) ⇌ acyl carrier protein + Palmitoyl-CoA (n-C16:0CoA)  (cytoplasm)
   Genes: K814_RS08555 or K814_RS17330
   MetaNetX MNXR78083

11. stearyl-ACP[acyl-carrier-protein] transferase (STCOATA), EC 2.3.1.180
   CoA + Octadecanoyl-ACP (n-C18:0ACP) ⇌ acyl carrier protein + Stearoyl-CoA (n-C18:0CoA)  (cytoplasm)
   Genes: K814_RS17330 or K814_RS08555
   MetaNetX MNXR53368

12. tetradecanoyl-ACP[acyl-carrier-protein] transferase (TDCOATA), EC 2.3.1.180
   CoA + Myristoyl-ACP (n-C14:0ACP) ⇌ acyl carrier protein + Tetradecanoyl-CoA (n-C14:0CoA)  (cytoplasm)
   Genes: K814_RS08555 or K814_RS17330
   MetaNetX MNXR53366

13. myristoyl-1-acylglycerol-3-phosphate O-acyltransferase (ACOAAGPAT140), EC 2.3.1.51
   1-tetradecanoyl-sn-glycerol 3-phosphate + Tetradecanoyl-CoA (n-C14:0CoA) → CoA + 1,2-ditetradecanoyl-sn-glycerol 3-phosphate  (cytoplasm)
   Genes: K814_RS07650 or K814_RS20225 or K814_RS14460 or K814_RS30075
   MetaNetX MNXR94333

14. CDP-diacylglycerol synthetase (n-C14:0) (DASYN140), EC 2.7.7.41
   CTP + H+ + 1,2-ditetradecanoyl-sn-glycerol 3-phosphate → CDP-1,2-ditetradecanoylglycerol + Diphosphate  (cytoplasm)
   Genes: K814_RS09190 or K814_RS20230
   MetaNetX MNXR82152

15. CDP-Diacylglycerol pyrophostatase (n-C14:0) (CDAPPA140), EC 3.6.1.26
   CDP-1,2-ditetradecanoylglycerol + H2O → CMP + 2 H+ + 1,2-ditetradecanoyl-sn-glycerol 3-phosphate  (cytoplasm)
   Genes: K814_RS04370
   MetaNetX MNXR81884

16. Phosphatidylglycerol synthase (n-C14:0) (PGSA140), EC 2.7.8.5
   CDP-1,2-ditetradecanoylglycerol + Glycerol 3-phosphate → CMP + H+ + Phosphatidylglycerophosphate (ditetradecanoyl, n-C14:0)  (cytoplasm)
   Genes: K814_RS20205 or K814_RS00945
   MetaNetX MNXR69693

17. Phosphatidylserine syntase (n-C14:0) (PSSA140), EC 2.7.8.8
   CDP-1,2-ditetradecanoylglycerol + L-serine → CMP + H+ + phosphatidylserine (ditetradecanoyl, n-C14:0)  (cytoplasm)
   Genes: K814_RS04690 or K814_RS24315
   MetaNetX MNXR69813

18. Phosphatidylserine decarboxylase (n-C14:0) (PSD140), EC 4.1.1.65
   H+ + phosphatidylserine (ditetradecanoyl, n-C14:0) → CO2 + phosphatidylethanolamine (ditetradecanoyl, n-C14:0)  (cytoplasm)
   Genes: K814_RS03545
   MetaNetX MNXR69802

19. stearoyl-1-acylglycerol-3-phosphate O-acyltransferase (ACOAAGPAT180), EC 2.3.1.51
   1-octadecanoyl-sn-glycerol 3-phosphate + Stearoyl-CoA (n-C18:0CoA) → CoA + 1,2-dioctadecanoyl-sn-glycerol 3-phosphate  (cytoplasm)
   Genes: K814_RS20225 or K814_RS30075 or K814_RS14460 or K814_RS07650
   MetaNetX MNXR94334

20. CDP-diacylglycerol synthetase (n-C18:0) (DASYN180), EC 2.7.7.41
   CTP + H+ + 1,2-dioctadecanoyl-sn-glycerol 3-phosphate → CDP-1,2-dioctadecanoylglycerol + Diphosphate  (cytoplasm)
   Genes: K814_RS09190 or K814_RS20230
   MetaNetX MNXR82154

21. CDP-Diacylglycerol pyrophostatase (n-C18:0) (CDAPPA180), EC 3.6.1.26
   CDP-1,2-dioctadecanoylglycerol + H2O → CMP + 2 H+ + 1,2-dioctadecanoyl-sn-glycerol 3-phosphate  (cytoplasm)
   Genes: K814_RS04370
   MetaNetX MNXR81886

22. Phosphatidylglycerol synthase (n-C18:0) (PGSA180), EC 2.7.8.5
   CDP-1,2-dioctadecanoylglycerol + Glycerol 3-phosphate → CMP + H+ + Phosphatidylglycerophosphate (dioctadecanoyl, n-C18:0)  (cytoplasm)
   Genes: K814_RS20205 or K814_RS00945
   MetaNetX MNXR69698

23. phosphatidylglycerol phosphate phosphatase (n-C18:0) (PGPP180), EC 3.1.3.27
   H2O + Phosphatidylglycerophosphate (dioctadecanoyl, n-C18:0) → Phosphatidylglycerol (dioctadecanoyl, n-C18:0) + phosphate  (cytoplasm)
   MetaNetX MNXR69686

24. stearoyl-cardiolipin synthase (CLPNS180), EC 2.7.8.-
   2 Phosphatidylglycerol (dioctadecanoyl, n-C18:0) ⇌ cardiolipin (tetraoctadecanoyl, n-C18:0) + Glycerol  (cytoplasm)
   Genes: K814_RS20160 or K814_RS26305 or K814_RS07605 or K814_RS06570
   MetaNetX MNXR80555

25. myristoyl-cardiolipin synthase (CLPNS140), EC 2.7.8.-
   2 Phosphatidylglycerol (ditetradecanoyl, n-C14:0) ⇌ cardiolipin (tetratetradecanoyl, n-C14:0) + Glycerol  (cytoplasm)
   Genes: K814_RS06570 or K814_RS07605 or K814_RS26305 or K814_RS20160
   MetaNetX MNXR94338

26. palmitoyl-cardiolipin synthase (CLPNS160), EC 2.7.8.-
   2 Phosphatidylglycerol (dihexadecanoyl, n-C16:0) ⇌ cardiolipin (tetrahexadecanoyl, n-C16:0) + Glycerol  (cytoplasm)
   Genes: K814_RS20160 or K814_RS06570 or K814_RS26305 or K814_RS07605
   MetaNetX MNXR80553

27. anteisopentadecanoyl-cardiolipin synthase (CLPNSAI15), EC 2.7.8.-
   2 Phosphatidylglycerol (12-methyl-tetradecanoyl, anteiso-C15) ⇌ cardiolipin (12-methyl-tetradecanoyl, anteiso-C15) + Glycerol  (cytoplasm)
   Genes: K814_RS20160 or K814_RS06570 or K814_RS07605 or K814_RS26305
   MetaNetX MNXR80560

28. anteisoheptadecanoyl-cardiolipin synthase (CLPNSAI17), EC 2.7.8.-
   2 Phosphatidylglycerol (14-methyl-hexadecanoyl, anteiso-C17) ⇌ cardiolipin (14-methyl-hexadecanoyl, anteiso-C17) + Glycerol  (cytoplasm)
   Genes: K814_RS07605 or K814_RS26305 or K814_RS06570 or K814_RS20160
   MetaNetX MNXR80557

29. isotetradecanoyl-cardiolipin synthase (CLPNSI14), EC 2.7.8.-
   2 Phosphatidylglycerol (12-methyltridecanoyl, iso-C14) ⇌ cardiolipin (12-methyl-tridecanoyl, iso-C14) + Glycerol  (cytoplasm)
   Genes: K814_RS06570 or K814_RS07605 or K814_RS26305 or K814_RS20160
   MetaNetX MNXR80558

30. isopentadecanoyl-cardiolipin synthase (CLPNSI15), EC 2.7.8.-
   2 Phosphatidylglycerol (13-methyltetradecanoyl, iso-C15) ⇌ cardiolipin (13-methyl-tetradecanoyl, iso-C15) + Glycerol  (cytoplasm)
   Genes: K814_RS20160 or K814_RS06570 or K814_RS26305 or K814_RS07605
   MetaNetX MNXR80559

31. isohexadecanoyl-cardiolipin synthase (CLPNSI16), EC 2.7.8.-
   2 Phosphatidylglycerol (14-methylpentadecanoyl, iso-C16) ⇌ cardiolipin (14-methyl-pentadecanoyl, iso-C16) + Glycerol  (cytoplasm)
   Genes: K814_RS20160 or K814_RS26305 or K814_RS07605 or K814_RS06570
   MetaNetX MNXR80561

32. isoheptadecanoyl-cardiolipin synthase (CLPNSI17), EC 2.7.8.-
   2 Phosphatidylglycerol (15-methyl-hexadecanoyl, iso-C17) ⇌ cardiolipin (15-methyl-hexadecanoyl, iso-C17) + Glycerol  (cytoplasm)
   Genes: K814_RS20160 or K814_RS06570 or K814_RS07605 or K814_RS26305
   MetaNetX MNXR80556

33. Glycerol Kinase (GLYK), EC 2.7.1.30
   ATP + Glycerol → ADP + Glycerol 3-phosphate + H+  (cytoplasm)
   Genes: K814_RS12820
   Rhea 21647; KEGG R00847; MetaNetX MNXR100348

34. glycerol-3-phosphate acyltransferase (C12:0) (G3PAT120), EC 2.3.1.15
   Dodecanoyl-ACP (n-C12:0ACP) + Glycerol 3-phosphate → 1-acyl-sn-glycerol 3-phosphate(2-) + acyl carrier protein  (cytoplasm)
   Genes: K814_RS09090 or (K814_RS17325 and K814_RS27520)
   MetaNetX MNXR55513

35. 1-tetradecanoyl-sn-glycerol 3-phosphate O-acyltransferase (n-C12:0) (AGPAT120), EC 2.3.1.51
   1-acyl-sn-glycerol 3-phosphate(2-) + Dodecanoyl-ACP (n-C12:0ACP) → acyl carrier protein + 1,2-didodecanoyl-sn-glycerol 3-phosphate  (cytoplasm)
   Genes: K814_RS07650 or K814_RS20225 or K814_RS30075 or K814_RS14460
   MetaNetX MNXR68311

36. CDP-diacylglycerol synthetase (n-C12:0) (DASYN120), EC 2.7.7.41
   CTP + H+ + 1,2-didodecanoyl-sn-glycerol 3-phosphate → CDP-1,2-didodecanoylglycerol + Diphosphate  (cytoplasm)
   Genes: K814_RS20230 or K814_RS09190
   MetaNetX MNXR68647

37. CDP-Diacylglycerol pyrophostatase (n-C12:0) (CDAPPA120), EC 3.6.1.26
   CDP-1,2-didodecanoylglycerol + H2O → CMP + 2 H+ + 1,2-didodecanoyl-sn-glycerol 3-phosphate  (cytoplasm)
   Genes: K814_RS04370
   MetaNetX MNXR68488

38. Phosphatidylglycerol synthase (n-C12:0) (PGSA120), EC 2.7.8.5
   CDP-1,2-didodecanoylglycerol + Glycerol 3-phosphate → CMP + H+ + Phosphatidylglycerophosphate (didodecanoyl, n-C12:0)  (cytoplasm)
   Genes: K814_RS20205 or K814_RS00945
   MetaNetX MNXR69692

39. Phosphatidylserine syntase (n-C12:0) (PSSA120), EC 2.7.8.8
   CDP-1,2-didodecanoylglycerol + L-serine → CMP + H+ + phosphatidylserine (didodecanoyl, n-C12:0)  (cytoplasm)
   Genes: K814_RS04690 or K814_RS24315
   MetaNetX MNXR69812

40. Phosphatidylserine decarboxylase (n-C12:0) (PSD120), EC 4.1.1.65
   H+ + phosphatidylserine (didodecanoyl, n-C12:0) → CO2 + phosphatidylethanolamine (didodecanoyl, n-C12:0)  (cytoplasm)
   Genes: K814_RS03545
   MetaNetX MNXR84034

41. Lysophospholipase L1 (2-acylglycerophosphotidate, n-C12:0) (LPLIPAL1A120), EC 3.1.1.5
   1-acyl-sn-glycerol 3-phosphate(2-) + H2O → laurate + Glycerol 3-phosphate + H+  (cytoplasm)
   Genes: K814_RS03780 or K814_RS08090 or K814_RS04285
   MetaNetX MNXR3269

42. glycerol-3-phosphate acyltransferase (C14:0) (G3PAT140), EC 2.3.1.15
   Glycerol 3-phosphate + Myristoyl-ACP (n-C14:0ACP) → 1-tetradecanoyl-sn-glycerol 3-phosphate + acyl carrier protein  (cytoplasm)
   Genes: K814_RS09090 or (K814_RS17325 and K814_RS27520)
   MetaNetX MNXR69065

43. 1-tetradecanoyl-sn-glycerol 3-phosphate O-acyltransferase (n-C14:0) (AGPAT140), EC 2.3.1.51
   1-tetradecanoyl-sn-glycerol 3-phosphate + Myristoyl-ACP (n-C14:0ACP) → acyl carrier protein + 1,2-ditetradecanoyl-sn-glycerol 3-phosphate  (cytoplasm)
   Genes: K814_RS30075 or K814_RS14460 or K814_RS20225 or K814_RS07650
   MetaNetX MNXR81582

44. Lysophospholipase L1 (2-acylglycerophosphotidate, n-C14:0) (LPLIPAL1A140), EC 3.1.1.5
   1-tetradecanoyl-sn-glycerol 3-phosphate + H2O → Glycerol 3-phosphate + H+ + tetradecanoate (n-C14:0)  (cytoplasm)
   Genes: K814_RS03780 or K814_RS08090 or K814_RS04285
   MetaNetX MNXR3270

45. glycerol-3-phosphate acyltransferase (C14:1) (G3PAT141), EC 2.3.1.15
   Glycerol 3-phosphate + cis-tetradec-7-enoyl-[acyl-carrier protein] (n-C14:1) → 1-tetradec-7-enoyl-sn-glycerol 3-phosphate + acyl carrier protein  (cytoplasm)
   Genes: K814_RS09090 or (K814_RS27520 and K814_RS17325)
   MetaNetX MNXR69066

46. 1-tetradec-7-enoyl-sn-glycerol 3-phosphate O-acyltransferase (n-C14:1) (AGPAT141), EC 2.3.1.51
   1-tetradec-7-enoyl-sn-glycerol 3-phosphate + cis-tetradec-7-enoyl-[acyl-carrier protein] (n-C14:1) → acyl carrier protein + 1,2-ditetradec-7-enoyl-sn-glycerol 3-phosphate  (cytoplasm)
   Genes: K814_RS30075 or K814_RS14460 or K814_RS20225 or K814_RS07650
   MetaNetX MNXR68313

47. CDP-diacylglycerol synthetase (n-C14:1) (DASYN141), EC 2.7.7.41
   CTP + H+ + 1,2-ditetradec-7-enoyl-sn-glycerol 3-phosphate → CDP-1,2-ditetradec-7-enoylglycerol + Diphosphate  (cytoplasm)
   Genes: K814_RS09190 or K814_RS20230
   MetaNetX MNXR68649

48. CDP-Diacylglycerol pyrophostatase (n-C14:1) (CDAPPA141), EC 3.6.1.26
   CDP-1,2-ditetradec-7-enoylglycerol + H2O → CMP + 2 H+ + 1,2-ditetradec-7-enoyl-sn-glycerol 3-phosphate  (cytoplasm)
   Genes: K814_RS04370
   MetaNetX MNXR68490

49. Phosphatidylglycerol synthase (n-C14:1) (PGSA141), EC 2.7.8.5
   CDP-1,2-ditetradec-7-enoylglycerol + Glycerol 3-phosphate → CMP + H+ + Phosphatidylglycerophosphate (ditetradec-7-enoyl, n-C14:1)  (cytoplasm)
   Genes: K814_RS00945 or K814_RS20205
   MetaNetX MNXR69694

50. Phosphatidylserine syntase (n-C14:1) (PSSA141), EC 2.7.8.8
   CDP-1,2-ditetradec-7-enoylglycerol + L-serine → CMP + H+ + phosphatidylserine (ditetradec-7-enoyl, n-C14:1)  (cytoplasm)
   Genes: K814_RS24315 or K814_RS04690
   MetaNetX MNXR69814

51. Phosphatidylserine decarboxylase (n-C14:1) (PSD141), EC 4.1.1.65
   H+ + phosphatidylserine (ditetradec-7-enoyl, n-C14:1) → CO2 + phosphatidylethanolamine (ditetradec-7-enoyl, n-C14:1)  (cytoplasm)
   Genes: K814_RS03545
   MetaNetX MNXR94266

52. Lysophospholipase L1 (2-acylglycerophosphotidate, n-C14:1) (LPLIPAL1A141), EC 3.1.1.5
   1-tetradec-7-enoyl-sn-glycerol 3-phosphate + H2O → Glycerol 3-phosphate + H+ + tetradecenoate (n-C14:1)  (cytoplasm)
   Genes: K814_RS04285 or K814_RS03780 or K814_RS08090
   MetaNetX MNXR69333

53. glycerol-3-phosphate acyltransferase (C16:0) (G3PAT160), EC 2.3.1.15
   Glycerol 3-phosphate + Palmitoyl-ACP (n-C16:0ACP) → 1-hexadecanoyl-sn-glycerol 3-phosphate + acyl carrier protein  (cytoplasm)
   Genes: K814_RS09090 or (K814_RS17325 and K814_RS27520)
   MetaNetX MNXR69067

54. palmitoyl-1-acylglycerol-3-phosphate O-acyltransferase (ACOAAGPAT160), EC 2.3.1.51
   1-hexadecanoyl-sn-glycerol 3-phosphate + Palmitoyl-CoA (n-C16:0CoA) → CoA + 1,2-dihexadecanoyl-sn-glycerol 3-phosphate  (cytoplasm)
   Genes: K814_RS30075 or K814_RS14460 or K814_RS20225 or K814_RS07650
   MetaNetX MNXR94332

55. CDP-diacylglycerol synthetase (n-C16:0) (DASYN160), EC 2.7.7.41
   CTP + H+ + 1,2-dihexadecanoyl-sn-glycerol 3-phosphate → CDP-1,2-dihexadecanoylglycerol + Diphosphate  (cytoplasm)
   Genes: K814_RS09190 or K814_RS20230
   MetaNetX MNXR82153

56. CDP-Diacylglycerol pyrophostatase (n-C16:0) (CDAPPA160), EC 3.6.1.26
   CDP-1,2-dihexadecanoylglycerol + H2O → CMP + 2 H+ + 1,2-dihexadecanoyl-sn-glycerol 3-phosphate  (cytoplasm)
   Genes: K814_RS04370
   MetaNetX MNXR81885

57. Phosphatidylglycerol synthase (n-C16:0) (PGSA160), EC 2.7.8.5
   CDP-1,2-dihexadecanoylglycerol + Glycerol 3-phosphate → CMP + H+ + Phosphatidylglycerophosphate (dihexadecanoyl, n-C16:0)  (cytoplasm)
   Genes: K814_RS00945 or K814_RS20205
   MetaNetX MNXR69695

58. Phosphatidylserine syntase (n-C16:0) (PSSA160), EC 2.7.8.8
   CDP-1,2-dihexadecanoylglycerol + L-serine → CMP + H+ + phosphatidylserine (dihexadecanoyl, n-C16:0)  (cytoplasm)
   Genes: K814_RS04690 or K814_RS24315
   MetaNetX MNXR69815

59. Phosphatidylserine decarboxylase (n-C16:0) (PSD160), EC 4.1.1.65
   H+ + phosphatidylserine (dihexadecanoyl, n-C16:0) → CO2 + phosphatidylethanolamine (dihexadecanoyl, n-C16:0)  (cytoplasm)
   Genes: K814_RS03545
   MetaNetX MNXR69804

60. 1-hexadecanoyl-sn-glycerol 3-phosphate O-acyltransferase (n-C16:0) (AGPAT160), EC 2.3.1.51
   1-hexadecanoyl-sn-glycerol 3-phosphate + Palmitoyl-ACP (n-C16:0ACP) → acyl carrier protein + 1,2-dihexadecanoyl-sn-glycerol 3-phosphate  (cytoplasm)
   Genes: K814_RS30075 or K814_RS14460 or K814_RS20225 or K814_RS07650
   MetaNetX MNXR81583

61. Lysophospholipase L1 (2-acylglycerophosphotidate, n-C16:0) (LPLIPAL1A160), EC 3.1.1.5
   1-hexadecanoyl-sn-glycerol 3-phosphate + H2O → Glycerol 3-phosphate + H+ + Hexadecanoate (n-C16:0)  (cytoplasm)
   Genes: K814_RS08090 or K814_RS03780 or K814_RS04285
   MetaNetX MNXR69334

62. glycerol-3-phosphate acyltransferase (C16:1) (G3PAT161), EC 2.3.1.15
   Glycerol 3-phosphate + cis-hexadec-9-enoyl-[acyl-carrier protein] (n-C16:1) → 1-hexadec-9-enoyl-sn-glycerol 3-phosphate + acyl carrier protein  (cytoplasm)
   Genes: K814_RS09090 or (K814_RS17325 and K814_RS27520)
   MetaNetX MNXR82925

63. 1-hexadec-7-enoyl-sn-glycerol 3-phosphate O-acyltransferase (n-C16:1) (AGPAT161), EC 2.3.1.51
   1-hexadec-9-enoyl-sn-glycerol 3-phosphate + cis-hexadec-9-enoyl-[acyl-carrier protein] (n-C16:1) → acyl carrier protein + 1,2-dihexadec-9-enoyl-sn-glycerol 3-phosphate  (cytoplasm)
   Genes: K814_RS14460 or K814_RS30075 or K814_RS20225 or K814_RS07650
   MetaNetX MNXR81585

64. CDP-diacylglycerol synthetase (n-C16:1) (DASYN161), EC 2.7.7.41
   CTP + H+ + 1,2-dihexadec-9-enoyl-sn-glycerol 3-phosphate → CDP-1,2-dihexadec-9-enoylglycerol + Diphosphate  (cytoplasm)
   Genes: K814_RS09190 or K814_RS20230
   MetaNetX MNXR68652

65. CDP-Diacylglycerol pyrophostatase (n-C16:1) (CDAPPA161), EC 3.6.1.26
   CDP-1,2-dihexadec-9-enoylglycerol + H2O → CMP + 2 H+ + 1,2-dihexadec-9-enoyl-sn-glycerol 3-phosphate  (cytoplasm)
   Genes: K814_RS04370
   MetaNetX MNXR68493

66. Phosphatidylglycerol synthase (n-C16:1) (PGSA161), EC 2.7.8.5
   CDP-1,2-dihexadec-9-enoylglycerol + Glycerol 3-phosphate → CMP + H+ + Phosphatidylglycerophosphate (dihexadec-9-enoyl, n-C16:1)  (cytoplasm)
   Genes: K814_RS00945 or K814_RS20205
   MetaNetX MNXR69697

67. Phosphatidylserine syntase (n-C16:1) (PSSA161), EC 2.7.8.8
   CDP-1,2-dihexadec-9-enoylglycerol + L-serine → CMP + H+ + phosphatidylserine (dihexadec-9-enoyl, n-C16:1)  (cytoplasm)
   Genes: K814_RS24315 or K814_RS04690
   MetaNetX MNXR69816

68. Phosphatidylserine decarboxylase (n-C16:1) (PSD161), EC 4.1.1.65
   H+ + phosphatidylserine (dihexadec-9-enoyl, n-C16:1) → CO2 + phosphatidylethanolamine (dihexadec-9enoyl, n-C16:1)  (cytoplasm)
   Genes: K814_RS03545
   MetaNetX MNXR84036

69. Lysophospholipase L1 (2-acylglycerophosphotidate, n-C16:1) (LPLIPAL1A161), EC 3.1.1.5
   1-hexadec-9-enoyl-sn-glycerol 3-phosphate + H2O → Glycerol 3-phosphate + H+ + Hexadecenoate (n-C16:1)  (cytoplasm)
   Genes: K814_RS08090 or K814_RS03780 or K814_RS04285
   MetaNetX MNXR80380

70. glycerol-3-phosphate acyltransferase (C18:0) (G3PAT180), EC 2.3.1.15
   Glycerol 3-phosphate + Octadecanoyl-ACP (n-C18:0ACP) → 1-octadecanoyl-sn-glycerol 3-phosphate + acyl carrier protein  (cytoplasm)
   Genes: K814_RS09090 or (K814_RS17325 and K814_RS27520)
   MetaNetX MNXR82926

71. 1-octadecanoyl-sn-glycerol 3-phosphate O-acyltransferase (n-C18:0) (AGPAT180), EC 2.3.1.51
   1-octadecanoyl-sn-glycerol 3-phosphate + Octadecanoyl-ACP (n-C18:0ACP) → acyl carrier protein + 1,2-dioctadecanoyl-sn-glycerol 3-phosphate  (cytoplasm)
   Genes: K814_RS20225 or K814_RS14460 or K814_RS30075 or K814_RS07650
   MetaNetX MNXR81586

72. Lysophospholipase L1 (2-acylglycerophosphotidate, n-C18:0) (LPLIPAL1A180), EC 3.1.1.5
   1-octadecanoyl-sn-glycerol 3-phosphate + H2O → Glycerol 3-phosphate + H+ + octadecanoate (n-C18:0)  (cytoplasm)
   Genes: K814_RS08090 or K814_RS03780 or K814_RS04285
   MetaNetX MNXR69336

73. glycerol-3-phosphate acyltransferase (C18:1) (G3PAT181), EC 2.3.1.15
   Glycerol 3-phosphate + cis-octadec-11-enoyl-[acyl-carrier protein] (n-C18:1) → 1-octadec-11-enoyl-sn-glycerol 3-phosphate + acyl carrier protein  (cytoplasm)
   Genes: K814_RS09090 or (K814_RS17325 and K814_RS27520)
   MetaNetX MNXR82928

74. 1-octadec-7-enoyl-sn-glycerol 3-phosphate O-acyltransferase (n-C18:1) (AGPAT181), EC 2.3.1.51
   1-octadec-11-enoyl-sn-glycerol 3-phosphate + cis-octadec-11-enoyl-[acyl-carrier protein] (n-C18:1) → acyl carrier protein + 1,2-dioctadec-11-enoyl-sn-glycerol 3-phosphate  (cytoplasm)
   Genes: K814_RS20225 or K814_RS14460 or K814_RS30075 or K814_RS07650
   MetaNetX MNXR81588

75. CDP-diacylglycerol synthetase (n-C18:1) (DASYN181), EC 2.7.7.41
   CTP + H+ + 1,2-dioctadec-11-enoyl-sn-glycerol 3-phosphate → CDP-1,2-dioctadec-11-enoylglycerol + Diphosphate  (cytoplasm)
   Genes: K814_RS09190 or K814_RS20230
   MetaNetX MNXR68654

76. CDP-Diacylglycerol pyrophostatase (n-C18:1) (CDAPPA181), EC 3.6.1.26
   CDP-1,2-dioctadec-11-enoylglycerol + H2O → CMP + 2 H+ + 1,2-dioctadec-11-enoyl-sn-glycerol 3-phosphate  (cytoplasm)
   Genes: K814_RS04370
   MetaNetX MNXR68495

77. Phosphatidylglycerol synthase (n-C18:1) (PGSA181), EC 2.7.8.5
   CDP-1,2-dioctadec-11-enoylglycerol + Glycerol 3-phosphate → CMP + H+ + Phosphatidylglycerophosphate (dioctadec-11-enoyl, n-C18:1)  (cytoplasm)
   Genes: K814_RS00945 or K814_RS20205
   MetaNetX MNXR69699

78. Phosphatidylserine syntase (n-C18:1) (PSSA181), EC 2.7.8.8
   CDP-1,2-dioctadec-11-enoylglycerol + L-serine → CMP + H+ + phosphatidylserine (dioctadec-11-enoyl, n-C18:1)  (cytoplasm)
   Genes: K814_RS24315 or K814_RS04690
   MetaNetX MNXR69818

79. Phosphatidylserine decarboxylase (n-C18:1) (PSD181), EC 4.1.1.65
   H+ + phosphatidylserine (dioctadec-11-enoyl, n-C18:1) → CO2 + phosphatidylethanolamine (dioctadec-11-enoyl, n-C18:1)  (cytoplasm)
   Genes: K814_RS03545
   MetaNetX MNXR69807

80. Lysophospholipase L1 (2-acylglycerophosphotidate, n-C18:1) (LPLIPAL1A181), EC 3.1.1.5
   1-octadec-11-enoyl-sn-glycerol 3-phosphate + H2O → Glycerol 3-phosphate + H+ + octadecenoate (n-C18:1)  (cytoplasm)
   Genes: K814_RS03780 or K814_RS08090 or K814_RS04285
   MetaNetX MNXR69337

81. anteisopentadecanoyl-glycerol-3-phosphate O-acyltransferase (G3PATAI15), EC 2.3.1.15
   fa4coa,Anteiso-C15:0 CoA Anteisopentadecanoyl-CoA + Glycerol 3-phosphate + H+ → 1-anteisopentadecanoyl-sn-glycerol 3-phosphate (12-methyl-tetradecanoyl, anteiso-C15) + CoA  (cytoplasm)
   Genes: K814_RS09090 or (K814_RS27520 and K814_RS17325)
   MetaNetX MNXR28666

82. anteisopentadecanoyl-1-acylglycerol-3-phosphate O-acyltransferase (ACOAAGPATAI15), EC 2.3.1.51
   1-anteisopentadecanoyl-sn-glycerol 3-phosphate (12-methyl-tetradecanoyl, anteiso-C15) + fa4coa,Anteiso-C15:0 CoA Anteisopentadecanoyl-CoA → CoA + H+ + 1,2-dianteisopentadecanoyl-sn-glycerol 3-phosphate (12-methyl-tetradecanoyl, anteiso-C15)  (cytoplasm)
   Genes: K814_RS20225 or K814_RS14460 or K814_RS30075 or K814_RS07650
   MetaNetX MNXR28675

83. anteisopentadecanoyl-phosphatidate cytidylyltransferase (DASYNAI15), EC 2.7.7.41
   CTP + H+ + 1,2-dianteisopentadecanoyl-sn-glycerol 3-phosphate (12-methyl-tetradecanoyl, anteiso-C15) → CDP-1,2-dianteisopentadecanoylglycerol (12-methyl-tetradecanoyl, anteiso-C15) + Diphosphate  (cytoplasm)
   Genes: K814_RS09190 or K814_RS20230
   MetaNetX MNXR80505

84. anteisopentadecanoyl-CDPdiacylglycerolsn-glycerol-3-phosphate 3-phosphatidyltransferase (PGSAAI15), EC 2.7.8.5
   CDP-1,2-dianteisopentadecanoylglycerol (12-methyl-tetradecanoyl, anteiso-C15) + Glycerol 3-phosphate → CMP + H+ + Phosphatidylglycerophosphate (12-methyl-tetradecanoyl, anteiso-C15)  (cytoplasm)
   Genes: K814_RS00945 or K814_RS20205
   MetaNetX MNXR28720

85. anteisopentadecanoyl-CDPdiacylglycerol-serine O-phosphatidyltransferase (PSSAAI15), EC 2.7.8.8
   CDP-1,2-dianteisopentadecanoylglycerol (12-methyl-tetradecanoyl, anteiso-C15) + L-serine → CMP + H+ + Phosphatidylserine (12-methyl-tetradecanoyl, anteiso-C15)  (cytoplasm)
   Genes: K814_RS24315 or K814_RS04690
   MetaNetX MNXR28687

86. anteisopentadecanoyl-phosphatidylserine decarboxylase (PSDAI15), EC 4.1.1.65
   H+ + Phosphatidylserine (12-methyl-tetradecanoyl, anteiso-C15) → CO2 + Phosphatidylethanolamine (12-methyl-tetradecanoyl, anteiso-C15)  (cytoplasm)
   Genes: K814_RS03545
   MetaNetX MNXR28693

87. anteisoheptadecanoyl-glycerol-3-phosphate O-acyltransferase (G3PATAI17), EC 2.3.1.15
   fa12coa,Anteiso-C17:0 CoA Anteisoheptadecanoyl-CoA + Glycerol 3-phosphate → 1-anteisoheptadecanoyl-sn-glycerol 3-phosphate (14-methyl-hexadecanoyl, anteiso-C17) + CoA  (cytoplasm)
   Genes: K814_RS09090 or (K814_RS27520 and K814_RS17325)
   MetaNetX MNXR28663

88. anteisoheptadecanoyl-1-acylglycerol-3-phosphate O-acyltransferase (ACOAAGPATAI17), EC 2.3.1.51
   1-anteisoheptadecanoyl-sn-glycerol 3-phosphate (14-methyl-hexadecanoyl, anteiso-C17) + fa12coa,Anteiso-C17:0 CoA Anteisoheptadecanoyl-CoA → CoA + 1,2-dianteisoheptadecanoyl-sn-glycerol 3-phosphate (14-methyl-hexadecanoyl, anteiso-C17)  (cytoplasm)
   Genes: K814_RS07650 or K814_RS30075 or K814_RS14460 or K814_RS20225
   MetaNetX MNXR28671

89. anteisoheptadecanoyl-phosphatidate cytidylyltransferase (DASYNAI17), EC 2.7.7.41
   CTP + H+ + 1,2-dianteisoheptadecanoyl-sn-glycerol 3-phosphate (14-methyl-hexadecanoyl, anteiso-C17) → CDP-1,2-dianteisoheptadecanoylglycerol (14-methyl-hexadecanoyl, anteiso-C17) + Diphosphate  (cytoplasm)
   Genes: K814_RS09190 or K814_RS20230
   MetaNetX MNXR80502

90. anteisoheptadecanoyl-CDPdiacylglycerolsn-glycerol-3-phosphate 3-phosphatidyltransferase (PGSAAI17), EC 2.7.8.5
   CDP-1,2-dianteisoheptadecanoylglycerol (14-methyl-hexadecanoyl, anteiso-C17) + Glycerol 3-phosphate → CMP + H+ + Phosphatidylglycerophosphate (14-methyl-hexadecanoyl, anteiso-C17)  (cytoplasm)
   Genes: K814_RS00945 or K814_RS20205
   MetaNetX MNXR28717

91. anteisoheptadecanoyl-Phosphatidylglycerophosphate phosphohydrolase (PGPPAI17), EC 3.1.3.27
   H2O + Phosphatidylglycerophosphate (14-methyl-hexadecanoyl, anteiso-C17) → Phosphatidylglycerol (14-methyl-hexadecanoyl, anteiso-C17) + phosphate  (cytoplasm)
   MetaNetX MNXR28723